modelSCE_EST (edkerk/pcSecYeastSpecies): Reactions with no subsystem (part 70 of 132)
Organism: Saccharomyces cerevisiae S288C
21264 reactions and 874 genes.

13342. r_0533_2_complex_formation
   YFR053C_folding -> r_0533_2_complex  (cytoplasm)

13343. r_0534_1_complex_formation
   YLR446W_folding -> r_0534_1_complex  (cytoplasm)

13344. r_0534_2_complex_formation
   4 YCL040W_folding -> r_0534_2_complex  (cytoplasm)

13345. r_0534_3_complex_formation
   YFR053C_folding -> r_0534_3_complex  (cytoplasm)

13346. r_0535_1_complex_formation
   YLR446W_folding -> r_0535_1_complex  (cytoplasm)

13347. r_0535_2_complex_formation
   YFR053C_folding -> r_0535_2_complex  (cytoplasm)

13348. r_0536_complex_formation
   YCL030C_folding -> r_0536_complex  (cytoplasm)

13349. r_0537_complex_formation
   YFR025C_folding -> r_0537_complex  (cytoplasm)

13350. r_0538_complex_formation
   YIL116W_folding -> r_0538_complex  (cytoplasm)

13351. r_0539_complex_formation
   YPR033C_folding -> r_0539_complex  (cytoplasm)

13352. r_0540_complex_formation
   YPR033C_folding -> r_0540_complex  (cytoplasm)

13353. r_0543_2_complex_formation
   YDL182W_folding -> r_0543_2_complex  (cytoplasm)

13354. r_0544_1_complex_formation
   YLL062C_folding -> r_0544_1_complex  (cytoplasm)

13355. r_0544_2_complex_formation
   YPL273W_folding -> r_0544_2_complex  (cytoplasm)

13356. r_0548_complex_formation
   YHR025W_folding -> r_0548_complex  (cytoplasm)

13357. r_0549_complex_formation
   YNL277W_folding -> r_0549_complex  (cytoplasm)

13358. r_0553_complex_formation
   YDR272W_folding -> r_0553_complex  (cytoplasm)

13359. r_0556_complex_formation
   YPL214C_folding -> r_0556_complex  (cytoplasm)

13360. r_0561_1_complex_formation
   2 YOL055C_folding -> r_0561_1_complex  (cytoplasm)

13361. r_0561_2_complex_formation
   YPL258C_folding -> r_0561_2_complex  (cytoplasm)

13362. r_0562_complex_formation
   2 YDR399W_folding -> r_0562_complex  (cytoplasm)

13363. r_0563_complex_formation
   YBR248C_folding -> r_0563_complex  (cytoplasm)

13364. r_0564_complex_formation
   24 YOR202W_folding -> r_0564_complex  (cytoplasm)

13365. r_0565_1_complex_formation
   YHR216W_folding -> r_0565_1_complex  (cytoplasm)

13366. r_0565_2_complex_formation
   YLR432W_folding -> r_0565_2_complex  (cytoplasm)

13367. r_0565_3_complex_formation
   YML056C_folding -> r_0565_3_complex  (cytoplasm)

13368. r_0566_complex_formation
   YKL211C_folding -> r_0566_complex  (cytoplasm)

13369. r_0567_1_complex_formation
   YGR087C_folding -> r_0567_1_complex  (cytoplasm)

13370. r_0567_2_complex_formation
   2 YLR044C_folding -> r_0567_2_complex  (cytoplasm)

13371. r_0567_3_complex_formation
   YLR134W_folding -> r_0567_3_complex  (cytoplasm)

13372. r_0570_1_fwd_complex_formation
   YLR028C_folding -> r_0570_1_fwd_complex  (cytoplasm)

13373. r_0570_1_rvs_complex_formation
   YLR028C_folding -> r_0570_1_rvs_complex  (cytoplasm)

13374. r_0570_2_fwd_complex_formation
   YMR120C_folding -> r_0570_2_fwd_complex  (cytoplasm)

13375. r_0570_2_rvs_complex_formation
   YMR120C_folding -> r_0570_2_rvs_complex  (cytoplasm)

13376. r_0656_complex_formation
   2 YOR126C_folding -> r_0656_complex  (cytoplasm)

13377. r_0657_complex_formation
   2 YOR126C_folding -> r_0657_complex  (cytoplasm)

13378. r_0659_fwd_complex_formation
   YLR174W_folding -> r_0659_fwd_complex  (cytoplasm)

13379. r_0659_rvs_complex_formation
   YLR174W_folding -> r_0659_rvs_complex  (cytoplasm)

13380. r_0661_complex_formation
   YNL009W_folding -> r_0661_complex  (cytoplasm)

13381. r_0662_complex_formation
   YER065C_folding -> r_0662_complex  (cytoplasm)

13382. r_0663_fwd_complex_formation
   YJR148W_folding -> r_0663_fwd_complex  (cytoplasm)

13383. r_0663_rvs_complex_formation
   YJR148W_folding -> r_0663_rvs_complex  (cytoplasm)

13384. r_0667_fwd_complex_formation
   YPL117C_folding -> r_0667_fwd_complex  (cytoplasm)

13385. r_0667_rvs_complex_formation
   YPL117C_folding -> r_0667_rvs_complex  (cytoplasm)

13386. r_0670_complex_formation
   YLR231C_folding -> r_0670_complex  (cytoplasm)

13387. r_0675_complex_formation
   YEL046C_folding -> r_0675_complex  (cytoplasm)

13388. r_0678_complex_formation
   YBR115C_folding + YGL154C_folding -> r_0678_complex  (cytoplasm)

13389. r_0679_complex_formation
   YDR321W_folding -> r_0679_complex  (cytoplasm)

13390. r_0681_complex_formation
   2 YLR027C_folding -> r_0681_complex  (cytoplasm)

13391. r_0683_complex_formation
   2 YLR027C_folding -> r_0683_complex  (cytoplasm)

13392. r_0687_complex_formation
   YER023W_folding -> r_0687_complex  (cytoplasm)

13393. r_0688_1_complex_formation
   YHR104W_folding -> r_0688_1_complex  (cytoplasm)

13394. r_0688_2_complex_formation
   2 YOL151W_folding -> r_0688_2_complex  (cytoplasm)

13395. r_0691_complex_formation
   YJR159W_folding -> r_0691_complex  (cytoplasm)

13396. r_0694_complex_formation
   YJR078W_folding -> r_0694_complex  (cytoplasm)

13397. r_0695_complex_formation
   YDR403W_folding -> r_0695_complex  (cytoplasm)

13398. r_0696_complex_formation
   2 YOL151W_folding -> r_0696_complex  (cytoplasm)

13399. r_0699_fwd_complex_formation
   YJR148W_folding -> r_0699_fwd_complex  (cytoplasm)

13400. r_0699_rvs_complex_formation
   YJR148W_folding -> r_0699_rvs_complex  (cytoplasm)

13401. r_0701_complex_formation
   YPL160W_folding -> r_0701_complex  (cytoplasm)

13402. r_0703_fwd_complex_formation
   YNL045W_folding -> r_0703_fwd_complex  (cytoplasm)

13403. r_0703_rvs_complex_formation
   YNL045W_folding -> r_0703_rvs_complex  (cytoplasm)

13404. r_0704_fwd_complex_formation
   YNL045W_folding -> r_0704_fwd_complex  (cytoplasm)

13405. r_0704_rvs_complex_formation
   YNL045W_folding -> r_0704_rvs_complex  (cytoplasm)

13406. r_0705_fwd_complex_formation
   YNL045W_folding -> r_0705_fwd_complex  (cytoplasm)

13407. r_0705_rvs_complex_formation
   YNL045W_folding -> r_0705_rvs_complex  (cytoplasm)

13408. r_0706_fwd_complex_formation
   YNL045W_folding -> r_0706_fwd_complex  (cytoplasm)

13409. r_0706_rvs_complex_formation
   YNL045W_folding -> r_0706_rvs_complex  (cytoplasm)

13410. r_0707_fwd_complex_formation
   YNL045W_folding -> r_0707_fwd_complex  (cytoplasm)

13411. r_0707_rvs_complex_formation
   YNL045W_folding -> r_0707_rvs_complex  (cytoplasm)

13412. r_0708_fwd_complex_formation
   YNL045W_folding -> r_0708_fwd_complex  (cytoplasm)

13413. r_0708_rvs_complex_formation
   YNL045W_folding -> r_0708_rvs_complex  (cytoplasm)

13414. r_0711_complex_formation
   YDR037W_folding -> r_0711_complex  (cytoplasm)

13415. r_0714_fwd_complex_formation
   YOL126C_folding -> r_0714_fwd_complex  (cytoplasm)

13416. r_0714_rvs_complex_formation
   YOL126C_folding -> r_0714_rvs_complex  (cytoplasm)

13417. r_0716_1_complex_formation
   YIR031C_folding -> r_0716_1_complex  (cytoplasm)

13418. r_0716_2_complex_formation
   YNL117W_folding -> r_0716_2_complex  (cytoplasm)

13419. r_0717_complex_formation
   YNL117W_folding -> r_0717_complex  (cytoplasm)

13420. r_0722_complex_formation
   YDL055C_folding -> r_0722_complex  (cytoplasm)

13421. r_0723_fwd_complex_formation
   YER003C_folding -> r_0723_fwd_complex  (cytoplasm)

13422. r_0723_rvs_complex_formation
   YER003C_folding -> r_0723_rvs_complex  (cytoplasm)

13423. r_0725_fwd_complex_formation
   YGR204W_folding -> r_0725_fwd_complex  (cytoplasm)

13424. r_0725_rvs_complex_formation
   YGR204W_folding -> r_0725_rvs_complex  (cytoplasm)

13425. r_0726_1_complex_formation
   YDR502C_folding -> r_0726_1_complex  (cytoplasm)

13426. r_0726_2_complex_formation
   YLR180W_folding -> r_0726_2_complex  (cytoplasm)

13427. r_0729_complex_formation
   2 YGR264C_folding -> r_0729_complex  (cytoplasm)

13428. r_0731_complex_formation
   2 YKR080W_folding -> r_0731_complex  (cytoplasm)

13429. r_0732_fwd_complex_formation
   YGR204W_folding -> r_0732_fwd_complex  (cytoplasm)

13430. r_0732_rvs_complex_formation
   YGR204W_folding -> r_0732_rvs_complex  (cytoplasm)

13431. r_0735_complex_formation
   YMR208W_folding -> r_0735_complex  (cytoplasm)

13432. r_0736_complex_formation
   YMR208W_folding -> r_0736_complex  (cytoplasm)

13433. r_0737_complex_formation
   YMR208W_folding -> r_0737_complex  (cytoplasm)

13434. r_0738_complex_formation
   YMR208W_folding -> r_0738_complex  (cytoplasm)

13435. r_0739_complex_formation
   2 YNR043W_folding -> r_0739_complex  (cytoplasm)

13436. r_0757_1_complex_formation
   YDR287W_folding -> r_0757_1_complex  (cytoplasm)

13437. r_0757_2_complex_formation
   YHR046C_folding -> r_0757_2_complex  (cytoplasm)

13438. r_0758_complex_formation
   4 YJL153C_folding -> r_0758_complex  (cytoplasm)

13439. r_0762_complex_formation
   2 YDR428C_folding -> r_0762_complex  (cytoplasm)

13440. r_0763_complex_formation
   YDR403W_folding + YDR402C_folding -> r_0763_complex  (cytoplasm)

13441. r_0764_complex_formation
   YGL067W_folding -> r_0764_complex  (cytoplasm)

13442. r_0765_1_complex_formation
   YEL041W_folding -> r_0765_1_complex  (cytoplasm)

13443. r_0765_2_complex_formation
   YJR049C_folding -> r_0765_2_complex  (cytoplasm)

13444. r_0766_1_complex_formation
   YEL041W_folding -> r_0766_1_complex  (cytoplasm)

13445. r_0766_2_complex_formation
   YJR049C_folding -> r_0766_2_complex  (cytoplasm)

13446. r_0767_4_complex_formation
   YOR025W_folding -> r_0767_4_complex  (cytoplasm)

13447. r_0771_1_complex_formation
   YEL041W_folding -> r_0771_1_complex  (cytoplasm)

13448. r_0771_2_complex_formation
   YJR049C_folding -> r_0771_2_complex  (cytoplasm)

13449. r_0772_1_complex_formation
   YEL041W_folding -> r_0772_1_complex  (cytoplasm)

13450. r_0772_2_complex_formation
   YJR049C_folding -> r_0772_2_complex  (cytoplasm)

13451. r_0774_complex_formation
   YOR209C_folding -> r_0774_complex  (cytoplasm)

13452. r_0775_complex_formation
   YOR209C_folding -> r_0775_complex  (cytoplasm)

13453. r_0781_complex_formation
   YGL037C_folding -> r_0781_complex  (cytoplasm)

13454. r_0782_complex_formation
   YLR285W_folding -> r_0782_complex  (cytoplasm)

13455. r_0786_complex_formation
   6 YFR047C_folding -> r_0786_complex  (cytoplasm)

13456. r_0787_complex_formation
   6 YFR047C_folding -> r_0787_complex  (cytoplasm)

13457. r_0795_complex_formation
   6 YKL067W_folding -> r_0795_complex  (cytoplasm)

13458. r_0796_complex_formation
   6 YKL067W_folding -> r_0796_complex  (cytoplasm)

13459. r_0797_complex_formation
   6 YKL067W_folding -> r_0797_complex  (cytoplasm)

13460. r_0798_complex_formation
   6 YKL067W_folding -> r_0798_complex  (cytoplasm)

13461. r_0799_complex_formation
   6 YKL067W_folding -> r_0799_complex  (cytoplasm)

13462. r_0800_complex_formation
   6 YKL067W_folding -> r_0800_complex  (cytoplasm)

13463. r_0801_complex_formation
   6 YKL067W_folding -> r_0801_complex  (cytoplasm)

13464. r_0802_fwd_complex_formation
   6 YKL067W_folding -> r_0802_fwd_complex  (cytoplasm)

13465. r_0802_rvs_complex_formation
   6 YKL067W_folding -> r_0802_rvs_complex  (cytoplasm)

13466. r_0803_fwd_complex_formation
   6 YKL067W_folding -> r_0803_fwd_complex  (cytoplasm)

13467. r_0803_rvs_complex_formation
   6 YKL067W_folding -> r_0803_rvs_complex  (cytoplasm)

13468. r_0811_complex_formation
   6 YKL067W_folding -> r_0811_complex  (cytoplasm)

13469. r_0812_complex_formation
   YLR303W_folding -> r_0812_complex  (cytoplasm)

13470. r_0813_complex_formation
   YLR303W_folding -> r_0813_complex  (cytoplasm)

13471. r_0815_1_fwd_complex_formation
   YLL058W_folding -> r_0815_1_fwd_complex  (cytoplasm)

13472. r_0815_1_rvs_complex_formation
   YLL058W_folding -> r_0815_1_rvs_complex  (cytoplasm)

13473. r_0816_complex_formation
   YJL088W_folding -> r_0816_complex  (cytoplasm)

13474. r_0817_complex_formation
   YKL184W_folding -> r_0817_complex  (cytoplasm)

13475. r_0819_complex_formation
   YLR438W_folding -> r_0819_complex  (cytoplasm)

13476. r_0820_2_fwd_complex_formation
   2 YMR271C_folding -> r_0820_2_fwd_complex  (cytoplasm)

13477. r_0820_2_rvs_complex_formation
   2 YMR271C_folding -> r_0820_2_rvs_complex  (cytoplasm)

13478. r_0821_complex_formation
   2 YEL021W_folding -> r_0821_complex  (cytoplasm)

13479. r_0841_complex_formation
   YGR277C_folding -> r_0841_complex  (cytoplasm)

13480. r_0842_complex_formation
   YDR531W_folding -> r_0842_complex  (cytoplasm)

13481. r_0843_complex_formation
   YIL145C_folding -> r_0843_complex  (cytoplasm)

13482. r_0851_fwd_complex_formation
   YGL202W_folding -> r_0851_fwd_complex  (cytoplasm)

13483. r_0851_rvs_complex_formation
   YGL202W_folding -> r_0851_rvs_complex  (cytoplasm)

13484. r_0852_complex_formation
   YFL022C_folding + YLR060W_folding -> r_0852_complex  (cytoplasm)

13485. r_0854_complex_formation
   YDR380W_folding -> r_0854_complex  (cytoplasm)

13486. r_0855_complex_formation
   YGL234W_folding -> r_0855_complex  (cytoplasm)

13487. r_0884_complex_formation
   YKR097W_folding -> r_0884_complex  (cytoplasm)

13488. r_0885_complex_formation
   YGR007W_folding -> r_0885_complex  (cytoplasm)

13489. r_0886_1_complex_formation
   4 YMR205C_folding -> r_0886_1_complex  (cytoplasm)

13490. r_0886_2_complex_formation
   4 YMR205C_folding + 4 YGR240C_folding -> r_0886_2_complex  (cytoplasm)

13491. r_0887_1_complex_formation
   4 YMR205C_folding -> r_0887_1_complex  (cytoplasm)

13492. r_0887_2_complex_formation
   4 YMR205C_folding + 4 YGR240C_folding -> r_0887_2_complex  (cytoplasm)

13493. r_0888_1_fwd_complex_formation
   YMR105C_folding -> r_0888_1_fwd_complex  (cytoplasm)

13494. r_0888_1_rvs_complex_formation
   YMR105C_folding -> r_0888_1_rvs_complex  (cytoplasm)

13495. r_0888_2_fwd_complex_formation
   YKL127W_folding -> r_0888_2_fwd_complex  (cytoplasm)

13496. r_0888_2_rvs_complex_formation
   YKL127W_folding -> r_0888_2_rvs_complex  (cytoplasm)

13497. r_0889_1_complex_formation
   2 YGR256W_folding -> r_0889_1_complex  (cytoplasm)

13498. r_0889_2_complex_formation
   2 YHR183W_folding -> r_0889_2_complex  (cytoplasm)

13499. r_0891_1_complex_formation
   YER081W_folding -> r_0891_1_complex  (cytoplasm)

13500. r_0891_2_complex_formation
   YIL074C_folding -> r_0891_2_complex  (cytoplasm)

13501. r_0892_fwd_complex_formation
   YCR012W_folding -> r_0892_fwd_complex  (cytoplasm)

13502. r_0892_rvs_complex_formation
   YCR012W_folding -> r_0892_rvs_complex  (cytoplasm)

13503. r_0893_1_fwd_complex_formation
   YOR283W_folding -> r_0893_1_fwd_complex  (cytoplasm)

13504. r_0893_1_rvs_complex_formation
   YOR283W_folding -> r_0893_1_rvs_complex  (cytoplasm)

13505. r_0893_2_fwd_complex_formation
   4 YKL152C_folding -> r_0893_2_fwd_complex  (cytoplasm)

13506. r_0893_2_rvs_complex_formation
   4 YKL152C_folding -> r_0893_2_rvs_complex  (cytoplasm)

13507. r_0902_fwd_complex_formation
   YFL045C_folding -> r_0902_fwd_complex  (cytoplasm)

13508. r_0902_rvs_complex_formation
   YFL045C_folding -> r_0902_rvs_complex  (cytoplasm)

13509. r_0903_1_complex_formation
   2 YOL055C_folding -> r_0903_1_complex  (cytoplasm)

13510. r_0903_2_complex_formation
   YPL258C_folding -> r_0903_2_complex  (cytoplasm)

13511. r_0904_complex_formation
   YMR220W_folding -> r_0904_complex  (cytoplasm)

13512. r_0905_complex_formation
   2 YIL083C_folding -> r_0905_complex  (cytoplasm)

13513. r_0906_3_complex_formation
   YKL088W_folding + YOR054C_folding -> r_0906_3_complex  (cytoplasm)

13514. r_0906_4_complex_formation
   YKL088W_folding -> r_0906_4_complex  (cytoplasm)

13515. r_0907_1_fwd_complex_formation
   YKL127W_folding -> r_0907_1_fwd_complex  (cytoplasm)

13516. r_0907_1_rvs_complex_formation
   YKL127W_folding -> r_0907_1_rvs_complex  (cytoplasm)

13517. r_0907_2_fwd_complex_formation
   YMR105C_folding -> r_0907_2_fwd_complex  (cytoplasm)

13518. r_0907_2_rvs_complex_formation
   YMR105C_folding -> r_0907_2_rvs_complex  (cytoplasm)

13519. r_0907_3_fwd_complex_formation
   YMR278W_folding -> r_0907_3_fwd_complex  (cytoplasm)

13520. r_0907_3_rvs_complex_formation
   YMR278W_folding -> r_0907_3_rvs_complex  (cytoplasm)

13521. r_0909_complex_formation
   YCL030C_folding -> r_0909_complex  (cytoplasm)

13522. r_0910_complex_formation
   YCL030C_folding -> r_0910_complex  (cytoplasm)

13523. r_0911_complex_formation
   YOR128C_folding -> r_0911_complex  (cytoplasm)

13524. r_0912_1_fwd_complex_formation
   YLR028C_folding -> r_0912_1_fwd_complex  (cytoplasm)

13525. r_0912_1_rvs_complex_formation
   YLR028C_folding -> r_0912_1_rvs_complex  (cytoplasm)

13526. r_0912_2_fwd_complex_formation
   YMR120C_folding -> r_0912_2_fwd_complex  (cytoplasm)

13527. r_0912_2_rvs_complex_formation
   YMR120C_folding -> r_0912_2_rvs_complex  (cytoplasm)

13528. r_0913_complex_formation
   YDR007W_folding -> r_0913_complex  (cytoplasm)

13529. r_0914_complex_formation
   YGL234W_folding -> r_0914_complex  (cytoplasm)

13530. r_0915_complex_formation
   YMR300C_folding -> r_0915_complex  (cytoplasm)

13531. r_0916_1_complex_formation
   YKL181W_folding + YER099C_folding -> r_0916_1_complex  (cytoplasm)

13532. r_0916_2_complex_formation
   YKL181W_folding + YHL011C_folding -> r_0916_2_complex  (cytoplasm)

13533. r_0916_4_complex_formation
   YER099C_folding + YOL061W_folding -> r_0916_4_complex  (cytoplasm)

13534. r_0918_complex_formation
   YOR184W_folding -> r_0918_complex  (cytoplasm)

13535. r_0920_complex_formation
   YDR402C_folding -> r_0920_complex  (cytoplasm)

13536. r_0929_complex_formation
   2 YMR020W_folding -> r_0929_complex  (cytoplasm)

13537. r_0936_complex_formation
   2 YMR020W_folding -> r_0936_complex  (cytoplasm)

13538. r_0937_complex_formation
   2 YMR020W_folding -> r_0937_complex  (cytoplasm)

13539. r_0938_complex_formation
   YNL316C_folding -> r_0938_complex  (cytoplasm)

13540. r_0939_complex_formation
   YBR166C_folding -> r_0939_complex  (cytoplasm)

13541. r_0941_complex_formation
   YHR020W_folding -> r_0941_complex  (cytoplasm)

13542. r_0943_complex_formation
   YLR017W_folding + YDR400W_folding + YLR209C_folding -> r_0943_complex  (cytoplasm)

13543. r_0949_fwd_complex_formation
   YLR209C_folding -> r_0949_fwd_complex  (cytoplasm)

13544. r_0949_rvs_complex_formation
   YLR209C_folding -> r_0949_rvs_complex  (cytoplasm)

13545. r_0950_fwd_complex_formation
   YLR209C_folding -> r_0950_fwd_complex  (cytoplasm)

13546. r_0950_rvs_complex_formation
   YLR209C_folding -> r_0950_rvs_complex  (cytoplasm)

13547. r_0951_fwd_complex_formation
   YLR209C_folding -> r_0951_fwd_complex  (cytoplasm)

13548. r_0951_rvs_complex_formation
   YLR209C_folding -> r_0951_rvs_complex  (cytoplasm)

13549. r_0957_complex_formation
   YER023W_folding -> r_0957_complex  (cytoplasm)

13550. r_0958_1_complex_formation
   YBR218C_folding -> r_0958_1_complex  (cytoplasm)

13551. r_0958_2_complex_formation
   YGL062W_folding -> r_0958_2_complex  (cytoplasm)

13552. r_0959_1_complex_formation
   YGR087C_folding -> r_0959_1_complex  (cytoplasm)

13553. r_0959_2_complex_formation
   2 YLR044C_folding -> r_0959_2_complex  (cytoplasm)

13554. r_0959_3_complex_formation
   YLR134W_folding -> r_0959_3_complex  (cytoplasm)

13555. r_0960_1_complex_formation
   YGR087C_folding -> r_0960_1_complex  (cytoplasm)

13556. r_0960_2_complex_formation
   2 YLR044C_folding -> r_0960_2_complex  (cytoplasm)

13557. r_0960_3_complex_formation
   YLR134W_folding -> r_0960_3_complex  (cytoplasm)

13558. r_0962_2_complex_formation
   4 YOR347C_folding -> r_0962_2_complex  (cytoplasm)

13559. r_0968_complex_formation
   YBR256C_folding -> r_0968_complex  (cytoplasm)

13560. r_0969_complex_formation
   YCR036W_folding -> r_0969_complex  (cytoplasm)

13561. r_0984_fwd_complex_formation
   YJL121C_folding -> r_0984_fwd_complex  (cytoplasm)

13562. r_0984_rvs_complex_formation
   YJL121C_folding -> r_0984_rvs_complex  (cytoplasm)

13563. r_0987_fwd_complex_formation
   4 YJL068C_folding -> r_0987_fwd_complex  (cytoplasm)

13564. r_0987_rvs_complex_formation
   4 YJL068C_folding -> r_0987_rvs_complex  (cytoplasm)

13565. r_0988_complex_formation
   2 YIR034C_folding -> r_0988_complex  (cytoplasm)

13566. r_0989_complex_formation
   2 YNR050C_folding -> r_0989_complex  (cytoplasm)

13567. r_0990_fwd_complex_formation
   YKL060C_folding -> r_0990_fwd_complex  (cytoplasm)

13568. r_0990_rvs_complex_formation
   YKL060C_folding -> r_0990_rvs_complex  (cytoplasm)

13569. r_0992_1_complex_formation
   YDL040C_folding + YHR013C_folding + YGR147C_folding -> r_0992_1_complex  (cytoplasm)

13570. r_0992_2_complex_formation
   YDL040C_folding + YGR147C_folding -> r_0992_2_complex  (cytoplasm)

13571. r_0995_1_complex_formation
   YDR023W_folding -> r_0995_1_complex  (cytoplasm)

13572. r_0996_complex_formation
   YDR127W_folding -> r_0996_complex  (cytoplasm)

13573. r_0997_complex_formation
   YDR127W_folding -> r_0997_complex  (cytoplasm)

13574. r_0998_complex_formation
   2 YBR213W_folding -> r_0998_complex  (cytoplasm)

13575. r_0999_complex_formation
   2 YBR213W_folding -> r_0999_complex  (cytoplasm)

13576. r_1000_fwd_complex_formation
   YEL047C_folding -> r_1000_fwd_complex  (cytoplasm)

13577. r_1000_rvs_complex_formation
   YEL047C_folding -> r_1000_rvs_complex  (cytoplasm)

13578. r_1002_complex_formation
   YLR146C_folding -> r_1002_complex  (cytoplasm)

13579. r_1025_complex_formation
   6 YJR010W_folding -> r_1025_complex  (cytoplasm)

13580. r_1027_complex_formation
   2 YFR030W_folding + 2 YJR137C_folding -> r_1027_complex  (cytoplasm)

13581. r_1029_complex_formation
   YLL057C_folding -> r_1029_complex  (cytoplasm)

13582. r_1034_complex_formation
   2 YOR143C_folding -> r_1034_complex  (cytoplasm)

13583. r_1035_complex_formation
   2 YOR143C_folding -> r_1035_complex  (cytoplasm)

13584. r_1036_complex_formation
   YPL214C_folding -> r_1036_complex  (cytoplasm)

13585. r_1040_complex_formation
   YEL046C_folding -> r_1040_complex  (cytoplasm)

13586. r_1042_complex_formation
   YIL078W_folding -> r_1042_complex  (cytoplasm)

13587. r_1046_complex_formation
   YER175C_folding -> r_1046_complex  (cytoplasm)

13588. r_1049_2_fwd_complex_formation
   2 YPR074C_folding -> r_1049_2_fwd_complex  (cytoplasm)

13589. r_1049_2_rvs_complex_formation
   2 YPR074C_folding -> r_1049_2_rvs_complex  (cytoplasm)

13590. r_1050_2_fwd_complex_formation
   2 YPR074C_folding -> r_1050_2_fwd_complex  (cytoplasm)

13591. r_1050_2_rvs_complex_formation
   2 YPR074C_folding -> r_1050_2_rvs_complex  (cytoplasm)

13592. r_1051_1_complex_formation
   YBR126C_folding + YDR074W_folding + YML100W_folding -> r_1051_1_complex  (cytoplasm)

13593. r_1051_2_complex_formation
   YBR126C_folding + YDR074W_folding + YMR261C_folding -> r_1051_2_complex  (cytoplasm)

13594. r_1054_fwd_complex_formation
   2 YDR050C_folding -> r_1054_fwd_complex  (cytoplasm)

13595. r_1054_rvs_complex_formation
   2 YDR050C_folding -> r_1054_rvs_complex  (cytoplasm)

13596. r_1056_complex_formation
   YGL202W_folding -> r_1056_complex  (cytoplasm)

13597. r_1057_complex_formation
   2 YOL097C_folding -> r_1057_complex  (cytoplasm)

13598. r_1063_fwd_complex_formation
   YGL202W_folding -> r_1063_fwd_complex  (cytoplasm)

13599. r_1063_rvs_complex_formation
   YGL202W_folding -> r_1063_rvs_complex  (cytoplasm)

13600. r_1065_complex_formation
   2 YLR027C_folding -> r_1065_complex  (cytoplasm)

13601. r_1066_complex_formation
   2 YGR185C_folding -> r_1066_complex  (cytoplasm)

13602. r_1068_complex_formation
   2 YLR189C_folding -> r_1068_complex  (cytoplasm)

13603. r_1069_fwd_complex_formation
   YDL103C_folding -> r_1069_fwd_complex  (cytoplasm)

13604. r_1069_rvs_complex_formation
   YDL103C_folding -> r_1069_rvs_complex  (cytoplasm)

13605. r_1072_complex_formation
   YKL024C_folding -> r_1072_complex  (cytoplasm)

13606. r_1073_complex_formation
   YKL024C_folding -> r_1073_complex  (cytoplasm)

13607. r_1074_complex_formation
   YHR128W_folding -> r_1074_complex  (cytoplasm)

13608. r_1075_complex_formation
   YBR208C_folding -> r_1075_complex  (cytoplasm)

13609. r_1076_complex_formation
   YIR032C_folding -> r_1076_complex  (cytoplasm)

13610. r_1077_1_complex_formation
   YDR020C_folding -> r_1077_1_complex  (cytoplasm)

13611. r_1077_2_complex_formation
   YNR012W_folding -> r_1077_2_complex  (cytoplasm)

13612. r_1078_1_complex_formation
   YDR020C_folding -> r_1078_1_complex  (cytoplasm)

13613. r_1078_2_complex_formation
   YNR012W_folding -> r_1078_2_complex  (cytoplasm)

13614. r_1079_complex_formation
   YKL024C_folding -> r_1079_complex  (cytoplasm)

13615. r_1080_complex_formation
   YKL024C_folding -> r_1080_complex  (cytoplasm)

13616. r_1081_complex_formation
   YDR047W_folding -> r_1081_complex  (cytoplasm)

13617. r_1082_complex_formation
   YKR069W_folding -> r_1082_complex  (cytoplasm)

13618. r_1083_complex_formation
   YOR278W_folding -> r_1083_complex  (cytoplasm)

13619. r_1084_1_fwd_complex_formation
   8 YHL012W_folding -> r_1084_1_fwd_complex  (cytoplasm)

13620. r_1084_1_rvs_complex_formation
   8 YHL012W_folding -> r_1084_1_rvs_complex  (cytoplasm)

13621. r_1084_2_fwd_complex_formation
   8 YKL035W_folding -> r_1084_2_fwd_complex  (cytoplasm)

13622. r_1084_2_rvs_complex_formation
   8 YKL035W_folding -> r_1084_2_rvs_complex  (cytoplasm)

13623. r_1085_complex_formation
   3 YBR127C_folding [vacuole] + 3 YDL185W_folding [cytoplasm] + 10 YEL027W_folding [vacuolar membrane] + 2 YEL051W_folding [vacuole] + 2 YGR020C_folding [vacuole] + YHR026W_folding [cytoplasm] + 3 YHR039C_A_folding [vacuole] + YKL080W_folding [vacuolar membrane] + YLR447C_folding [vacuolar membrane] + YMR054W_folding [endoplasmic reticulum membrane] + 3 YOR332W_folding [vacuolar membrane] + YPL234C_folding [cell envelope] + YPR036W_folding [vacuolar membrane] -> r_1085_complex [cytoplasm]

13624. r_1086_complex_formation
   3 YBR127C_folding [vacuole] + 3 YDL185W_folding [cytoplasm] + 10 YEL027W_folding [vacuolar membrane] + 2 YEL051W_folding [vacuole] + 2 YGR020C_folding [vacuole] + YHR026W_folding [cytoplasm] + 3 YHR039C_A_folding [vacuole] + YKL080W_folding [vacuolar membrane] + YLR447C_folding [vacuolar membrane] + 3 YOR332W_folding [vacuolar membrane] + YPL234C_folding [cell envelope] + YPR036W_folding [vacuolar membrane] + YOR270C_folding [vacuolar membrane] -> r_1086_complex [cytoplasm]

13625. r_1087_fwd_complex_formation
   YJR148W_folding -> r_1087_fwd_complex  (cytoplasm)

13626. r_1087_rvs_complex_formation
   YJR148W_folding -> r_1087_rvs_complex  (cytoplasm)

13627. r_1089_complex_formation
   YGR094W_folding -> r_1089_complex  (cytoplasm)

13628. r_1090_complex_formation
   YGR094W_folding -> r_1090_complex  (cytoplasm)

13629. r_1091_complex_formation
   YJR133W_folding -> r_1091_complex  (cytoplasm)

13630. r_1092_complex_formation
   YLR070C_folding -> r_1092_complex  (cytoplasm)

13631. r_1093_complex_formation
   YHR104W_folding -> r_1093_complex  (cytoplasm)

13632. r_1094_complex_formation
   YGR194C_folding -> r_1094_complex  (cytoplasm)

13633. r_1111_complex_formation
   YPR128C_folding -> r_1111_complex  (cytoplasm)

13634. r_1116_complex_formation
   YPR128C_folding -> r_1116_complex  (cytoplasm)

13635. r_1603_complex_formation
   2 YFL058W_folding -> r_1603_complex  (cytoplasm)

13636. r_1667_fwd_complex_formation
   2 YNL036W_folding -> r_1667_fwd_complex  (cytoplasm)

13637. r_1667_rvs_complex_formation
   2 YNL036W_folding -> r_1667_rvs_complex  (cytoplasm)

13638. r_1729_fwd_complex_formation
   YDL166C_folding -> r_1729_fwd_complex  (cytoplasm)

13639. r_1729_rvs_complex_formation
   YDL166C_folding -> r_1729_rvs_complex  (cytoplasm)

13640. r_1739_complex_formation
   YDR071C_folding -> r_1739_complex  (cytoplasm)

13641. r_1790_complex_formation
   YDL045C_folding -> r_1790_complex  (cytoplasm)

13642. r_1838_2_complex_formation
   YDL182W_folding -> r_1838_2_complex  (cytoplasm)

13643. r_2025_complex_formation
   YNR027W_folding -> r_2025_complex  (cytoplasm)

13644. r_2029_complex_formation
   YEL029C_folding -> r_2029_complex  (cytoplasm)

13645. r_2112_fwd_complex_formation
   2 YJL060W_folding -> r_2112_fwd_complex  (cytoplasm)

13646. r_2112_rvs_complex_formation
   2 YJL060W_folding -> r_2112_rvs_complex  (cytoplasm)

13647. r_2115_2_complex_formation
   4 YOL086C_folding -> r_2115_2_complex  (cytoplasm)

13648. r_2116_2_complex_formation
   YMR170C_folding -> r_2116_2_complex  (cytoplasm)

13649. r_2117_fwd_complex_formation
   YHR137W_folding -> r_2117_fwd_complex  (cytoplasm)

13650. r_2117_rvs_complex_formation
   YHR137W_folding -> r_2117_rvs_complex  (cytoplasm)

13651. r_2118_complex_formation
   YHR137W_folding -> r_2118_complex  (cytoplasm)

13652. r_2119_fwd_complex_formation
   YHR137W_folding -> r_2119_fwd_complex  (cytoplasm)

13653. r_2119_rvs_complex_formation
   YHR137W_folding -> r_2119_rvs_complex  (cytoplasm)

13654. r_2140_complex_formation
   6 YKL182W_folding + 6 YPL231W_folding -> r_2140_complex  (cytoplasm)

13655. r_2141_complex_formation
   6 YKL182W_folding + 6 YPL231W_folding -> r_2141_complex  (cytoplasm)

13656. r_2194_fwd_complex_formation
   YOR317W_folding -> r_2194_fwd_complex  (cytoplasm)

13657. r_2194_rvs_complex_formation
   YOR317W_folding -> r_2194_rvs_complex  (cytoplasm)

13658. r_2195_1_fwd_complex_formation
   YMR246W_folding -> r_2195_1_fwd_complex  (cytoplasm)

13659. r_2195_1_rvs_complex_formation
   YMR246W_folding -> r_2195_1_rvs_complex  (cytoplasm)

13660. r_2195_2_fwd_complex_formation
   YOR317W_folding -> r_2195_2_fwd_complex  (cytoplasm)

13661. r_2195_2_rvs_complex_formation
   YOR317W_folding -> r_2195_2_rvs_complex  (cytoplasm)

13662. r_2196_1_fwd_complex_formation
   YMR246W_folding -> r_2196_1_fwd_complex  (cytoplasm)

13663. r_2196_1_rvs_complex_formation
   YMR246W_folding -> r_2196_1_rvs_complex  (cytoplasm)

13664. r_2196_2_fwd_complex_formation
   YOR317W_folding -> r_2196_2_fwd_complex  (cytoplasm)

13665. r_2196_2_rvs_complex_formation
   YOR317W_folding -> r_2196_2_rvs_complex  (cytoplasm)

13666. r_2197_1_fwd_complex_formation
   YMR246W_folding -> r_2197_1_fwd_complex  (cytoplasm)

13667. r_2197_1_rvs_complex_formation
   YMR246W_folding -> r_2197_1_rvs_complex  (cytoplasm)

13668. r_2197_2_fwd_complex_formation
   YOR317W_folding -> r_2197_2_fwd_complex  (cytoplasm)

13669. r_2197_2_rvs_complex_formation
   YOR317W_folding -> r_2197_2_rvs_complex  (cytoplasm)

13670. r_2198_1_fwd_complex_formation
   YMR246W_folding -> r_2198_1_fwd_complex  (cytoplasm)

13671. r_2198_1_rvs_complex_formation
   YMR246W_folding -> r_2198_1_rvs_complex  (cytoplasm)

13672. r_2198_2_fwd_complex_formation
   YOR317W_folding -> r_2198_2_fwd_complex  (cytoplasm)

13673. r_2198_2_rvs_complex_formation
   YOR317W_folding -> r_2198_2_rvs_complex  (cytoplasm)

13674. r_2199_1_fwd_complex_formation
   YMR246W_folding -> r_2199_1_fwd_complex  (cytoplasm)

13675. r_2199_1_rvs_complex_formation
   YMR246W_folding -> r_2199_1_rvs_complex  (cytoplasm)

13676. r_2199_2_fwd_complex_formation
   YOR317W_folding -> r_2199_2_fwd_complex  (cytoplasm)

13677. r_2199_2_rvs_complex_formation
   YOR317W_folding -> r_2199_2_rvs_complex  (cytoplasm)

13678. r_2200_fwd_complex_formation
   YOR317W_folding -> r_2200_fwd_complex  (cytoplasm)

13679. r_2200_rvs_complex_formation
   YOR317W_folding -> r_2200_rvs_complex  (cytoplasm)

13680. r_2201_1_fwd_complex_formation
   YMR246W_folding -> r_2201_1_fwd_complex  (cytoplasm)

13681. r_2201_1_rvs_complex_formation
   YMR246W_folding -> r_2201_1_rvs_complex  (cytoplasm)

13682. r_2201_2_fwd_complex_formation
   YOR317W_folding -> r_2201_2_fwd_complex  (cytoplasm)

13683. r_2201_2_rvs_complex_formation
   YOR317W_folding -> r_2201_2_rvs_complex  (cytoplasm)

13684. r_2202_1_fwd_complex_formation
   YMR246W_folding -> r_2202_1_fwd_complex  (cytoplasm)

13685. r_2202_1_rvs_complex_formation
   YMR246W_folding -> r_2202_1_rvs_complex  (cytoplasm)

13686. r_2202_2_fwd_complex_formation
   YOR317W_folding -> r_2202_2_fwd_complex  (cytoplasm)

13687. r_2202_2_rvs_complex_formation
   YOR317W_folding -> r_2202_2_rvs_complex  (cytoplasm)

13688. r_2203_1_fwd_complex_formation
   YMR246W_folding -> r_2203_1_fwd_complex  (cytoplasm)

13689. r_2203_1_rvs_complex_formation
   YMR246W_folding -> r_2203_1_rvs_complex  (cytoplasm)

13690. r_2203_2_fwd_complex_formation
   YOR317W_folding -> r_2203_2_fwd_complex  (cytoplasm)

13691. r_2203_2_rvs_complex_formation
   YOR317W_folding -> r_2203_2_rvs_complex  (cytoplasm)

13692. r_2204_1_fwd_complex_formation
   YMR246W_folding -> r_2204_1_fwd_complex  (cytoplasm)

13693. r_2204_1_rvs_complex_formation
   YMR246W_folding -> r_2204_1_rvs_complex  (cytoplasm)

13694. r_2204_2_fwd_complex_formation
   YOR317W_folding -> r_2204_2_fwd_complex  (cytoplasm)

13695. r_2204_2_rvs_complex_formation
   YOR317W_folding -> r_2204_2_rvs_complex  (cytoplasm)

13696. r_2205_1_fwd_complex_formation
   YMR246W_folding -> r_2205_1_fwd_complex  (cytoplasm)

13697. r_2205_1_rvs_complex_formation
   YMR246W_folding -> r_2205_1_rvs_complex  (cytoplasm)

13698. r_2205_2_fwd_complex_formation
   YOR317W_folding -> r_2205_2_fwd_complex  (cytoplasm)

13699. r_2205_2_rvs_complex_formation
   YOR317W_folding -> r_2205_2_rvs_complex  (cytoplasm)

13700. r_2206_fwd_complex_formation
   YER015W_folding -> r_2206_fwd_complex  (cytoplasm)

13701. r_2206_rvs_complex_formation
   YER015W_folding -> r_2206_rvs_complex  (cytoplasm)

13702. r_2207_fwd_complex_formation
   YER015W_folding -> r_2207_fwd_complex  (cytoplasm)

13703. r_2207_rvs_complex_formation
   YER015W_folding -> r_2207_rvs_complex  (cytoplasm)

13704. r_2208_fwd_complex_formation
   YER015W_folding -> r_2208_fwd_complex  (cytoplasm)

13705. r_2208_rvs_complex_formation
   YER015W_folding -> r_2208_rvs_complex  (cytoplasm)

13706. r_2301_complex_formation
   6 YOR180C_folding -> r_2301_complex  (cytoplasm)

13707. r_2302_complex_formation
   6 YOR180C_folding -> r_2302_complex  (cytoplasm)

13708. r_2305_fwd_complex_formation
   YLR304C_folding -> r_2305_fwd_complex  (cytoplasm)

13709. r_2305_rvs_complex_formation
   YLR304C_folding -> r_2305_rvs_complex  (cytoplasm)

13710. r_2308_2_complex_formation
   YKR067W_folding -> r_2308_2_complex  (cytoplasm)

13711. r_2309_2_complex_formation
   YKR067W_folding -> r_2309_2_complex  (cytoplasm)

13712. r_2310_complex_formation
   YKR067W_folding -> r_2310_complex  (cytoplasm)

13713. r_2311_complex_formation
   YKR067W_folding -> r_2311_complex  (cytoplasm)

13714. r_2312_2_complex_formation
   YKR067W_folding -> r_2312_2_complex  (cytoplasm)

13715. r_2313_2_complex_formation
   YKR067W_folding -> r_2313_2_complex  (cytoplasm)

13716. r_2314_complex_formation
   YKR067W_folding -> r_2314_complex  (cytoplasm)

13717. r_2315_complex_formation
   YKR067W_folding -> r_2315_complex  (cytoplasm)

13718. r_2316_complex_formation
   YKR067W_folding -> r_2316_complex  (cytoplasm)

13719. r_2317_complex_formation
   YKR067W_folding -> r_2317_complex  (cytoplasm)

13720. r_2318_complex_formation
   YKR067W_folding -> r_2318_complex  (cytoplasm)

13721. r_2319_complex_formation
   YKR067W_folding -> r_2319_complex  (cytoplasm)

13722. r_2320_complex_formation
   YKR067W_folding -> r_2320_complex  (cytoplasm)

13723. r_2321_complex_formation
   YKR067W_folding -> r_2321_complex  (cytoplasm)

13724. r_2322_complex_formation
   YKR067W_folding -> r_2322_complex  (cytoplasm)

13725. r_2323_complex_formation
   YKR067W_folding -> r_2323_complex  (cytoplasm)

13726. r_2340_2_complex_formation
   YKR089C_folding -> r_2340_2_complex  (cytoplasm)

13727. r_2341_2_complex_formation
   YKR089C_folding -> r_2341_2_complex  (cytoplasm)

13728. r_2342_2_complex_formation
   YKR089C_folding -> r_2342_2_complex  (cytoplasm)

13729. r_2343_2_complex_formation
   YKR089C_folding -> r_2343_2_complex  (cytoplasm)

13730. r_2344_complex_formation
   YMR165C_folding -> r_2344_complex  (cytoplasm)

13731. r_2345_complex_formation
   YMR165C_folding -> r_2345_complex  (cytoplasm)

13732. r_2346_complex_formation
   YMR165C_folding -> r_2346_complex  (cytoplasm)

13733. r_2347_complex_formation
   YMR165C_folding -> r_2347_complex  (cytoplasm)

13734. r_2348_complex_formation
   YMR165C_folding -> r_2348_complex  (cytoplasm)

13735. r_2349_complex_formation
   YMR165C_folding -> r_2349_complex  (cytoplasm)

13736. r_2350_complex_formation
   YMR165C_folding -> r_2350_complex  (cytoplasm)

13737. r_2351_complex_formation
   YMR165C_folding -> r_2351_complex  (cytoplasm)

13738. r_3112_1_complex_formation
   YNL106C_folding -> r_3112_1_complex  (cytoplasm)

13739. r_3112_2_complex_formation
   YOR109W_folding -> r_3112_2_complex  (cytoplasm)

13740. r_3113_1_complex_formation
   YNL106C_folding -> r_3113_1_complex  (cytoplasm)

13741. r_3113_2_complex_formation
   YOR109W_folding -> r_3113_2_complex  (cytoplasm)

13742. r_3114_1_complex_formation
   YNL106C_folding -> r_3114_1_complex  (cytoplasm)

13743. r_3114_2_complex_formation
   YOR109W_folding -> r_3114_2_complex  (cytoplasm)

13744. r_3115_1_complex_formation
   YNL106C_folding -> r_3115_1_complex  (cytoplasm)

13745. r_3115_2_complex_formation
   YOR109W_folding -> r_3115_2_complex  (cytoplasm)

13746. r_3116_1_complex_formation
   YNL106C_folding -> r_3116_1_complex  (cytoplasm)

13747. r_3116_2_complex_formation
   YOR109W_folding -> r_3116_2_complex  (cytoplasm)

13748. r_3117_1_complex_formation
   YNL106C_folding -> r_3117_1_complex  (cytoplasm)

13749. r_3117_2_complex_formation
   YOR109W_folding -> r_3117_2_complex  (cytoplasm)

13750. r_3118_1_complex_formation
   YNL106C_folding -> r_3118_1_complex  (cytoplasm)

13751. r_3118_2_complex_formation
   YOR109W_folding -> r_3118_2_complex  (cytoplasm)

13752. r_3119_1_complex_formation
   YNL106C_folding -> r_3119_1_complex  (cytoplasm)

13753. r_3119_2_complex_formation
   YOR109W_folding -> r_3119_2_complex  (cytoplasm)

13754. r_3120_1_complex_formation
   YJR110W_folding -> r_3120_1_complex  (cytoplasm)

13755. r_3120_2_complex_formation
   YNL106C_folding -> r_3120_2_complex  (cytoplasm)

13756. r_3120_3_complex_formation
   YOR109W_folding -> r_3120_3_complex  (cytoplasm)

13757. r_3121_1_complex_formation
   YJR110W_folding -> r_3121_1_complex  (cytoplasm)

13758. r_3121_2_complex_formation
   YNL106C_folding -> r_3121_2_complex  (cytoplasm)

13759. r_3121_3_complex_formation
   YOR109W_folding -> r_3121_3_complex  (cytoplasm)

13760. r_3122_1_complex_formation
   YJR110W_folding -> r_3122_1_complex  (cytoplasm)

13761. r_3122_2_complex_formation
   YNL106C_folding -> r_3122_2_complex  (cytoplasm)